One subsystem of Lactobacillus fermentum strain FTDC 8312 (Tjmoutinho/Lactobacillus), a genome-scale metabolic model of Limosilactobacillus fermentum: 10 reactions and 8 genes.
The model file names no subsystems; reactions are grouped by the subsystem or pathway that their identifiers have in BiGG, VMH, KEGG or MetaCyc, so a group may be only a fragment of its pathway.

reaction | equation | compartment | EC | gene rule | PMID
L-Tyrosine:2-oxoglutarate aminotransferase | 2-Oxoglutarate + L-Tyrosine <=> L-Glutamate + p-hydroxyphenylpyruvate | cytosol | 2.6.1.1, 2.6.1.5, 2.6.1.57 | (1613_._133_._peg_._1142 or 1613_._133_._peg_._1318 or 1613_._133_._peg_._1373 or 1613_._133_._peg_._365) or 1613_._133_._peg_._1373 or 1613_._133_._peg_._938 | -
(1R,6R)-6-hydroxy-2-succinylcyclohexa-2,4-diene-1-carboxylate hydrolyase (2-succinylbenzoate-forming) | SHCHC => H2O + Succinylbenzoate | cytosol | 4.2.1.113 | 1613_._133_._peg_._2086 | -
O-Succinylbenzoate:CoA ligase (AMP-forming) | ATP + CoA + Succinylbenzoate => PPi + AMP + H+ + Succinylbenzoyl-CoA | cytosol | 6.2.1.26 | 1613_._133_._peg_._1212 | -
4-(2-carboxyphenyl)-4-oxobutanoyl-CoA dehydratase (cyclizing) | H+ + Succinylbenzoyl-CoA => H2O + 1,4-Dihydroxy-2-naphthoyl-CoA | cytosol | 4.1.3.36 | 1613_._133_._peg_._1211 | -
all-trans-octaprenyl-diphosphate:4-hydroxybenzoate 3-octaprenyltransferase | 4-Hydroxybenzoate + Farnesylfarnesylgeraniol => PPi + H+ + 3-Octaprenyl-4-hydroxybenzoate | cytosol | 2.5.1.-, 2.5.1.39 | - | -
3-octaprenyl-4-hydroxybenzoate carboxy-lyase | H+ + 3-Octaprenyl-4-hydroxybenzoate => CO2 + 2-Octaprenylphenol | cytosol | 4.1.1.- | - | -
S-adenosyl-L-methionine:3-(all-trans-octaprenyl)benzene-1,2-diol 2-O-methyltransferase | S-Adenosyl-L-methionine + 2-Octaprenyl-6-hydroxyphenol => S-Adenosyl-homocysteine + H+ + 2-Octaprenyl-6-methoxyphenol | cytosol | 2.1.1.222 | - | -
rxn03397_c | S-Adenosyl-L-methionine + 2-Octaprenyl-6-methoxy-1,4-benzoquinone => S-Adenosyl-homocysteine + H+ + 2-Octaprenyl-3-methyl-6-methoxy-1,4-benzoquinone | cytosol | 2.1.1.201 | - | -
2-Octaprenyl-3-methyl-6-methoxy-1,4-benzoquinone ,NADPH2:oxygen oxidoreductase | NADPH + O2 + H+ + 2-Octaprenyl-3-methyl-6-methoxy-1,4-benzoquinone => H2O + NADP + 2-Octaprenyl-3-methyl-5-hydroxy-6-methoxy-1,4-benzoquinone | cytosol | 1.14.13.- | - | -
3-demethylubiquinone-9 3-o-methyltransferase | S-Adenosyl-L-methionine + 2-Octaprenyl-3-methyl-5-hydroxy-6-methoxy-1,4-benzoquinone => S-Adenosyl-homocysteine + H+ + Ubiquinone-8 | cytosol | 2.1.1.64 | - | -

Subsystem: Ubiquinone and other terpenoid-quinone biosynthesis